Reactions with no subsystem in Acinetobacter baumannii ABNIH19
Subsystem of AGORA2 Acinetobacter baumannii ABNIH19, a genome-scale metabolic model of Acinetobacter baumannii ABNIH19, version 2.01. It holds 19 reactions and 7 genes.

1. ATP synthase (four protons for one ATP), periplasmatic
   ADP [cytosol] + 4 H+ [periplasm] + phosphate [cytosol] => ATP [cytosol] + H2O [cytosol] + 3 H+ [cytosol]

2. cytochrome oxidase bd (ubiquinol-8: 2 protons), periplasmatic
   2 H+ [cytosol] + 0.5 O2 [cytosol] + Ubiquinol-8 [cytosol] => H2O [cytosol] + 2 H+ [periplasm] + Ubiquinone-8 [cytosol]

3. FMNH2-dependent monooxygenase, EC 1.14.14.5
   Reduced FMN + Isethionic acid + O2 => FMN + glycolaldehyde + H2O + H+ + Sulfite  (cytosol)
   Genes: ABNIH19_RS33300

4. FMNH2-dependent monooxygenase (methanesulfonate), EC 1.14.14.34, 1.14.14.5, 1.14.14.
   Reduced FMN + methanesulfonate + O2 => formaldehyde + FMN + H2O + H+ + Sulfite  (cytosol)
   Genes: ABNIH19_RS33300

5. FMNH2-dependent monooxygenase (ethanesulfonate)
   ethanesulfonate + Reduced FMN + O2 => Acetaldehyde + FMN + H2O + H+ + Sulfite  (cytosol)
   Genes: ABNIH19_RS33300

6. FMNH2-dependent monooxygenase (butanesulfonate), EC 1.14.14.5
   butanesulfonate + Reduced FMN + O2 => Butanal + FMN + H2O + H+ + Sulfite  (cytosol)
   Genes: ABNIH19_RS33300

7. FMN-dependent monooxygenase (hexanesulfonate)
   Reduced FMN + hexanesulfonate + O2 => FMN + H2O + H+ + hexanal + Sulfite  (cytosol)
   Genes: ABNIH19_RS33300

8. FMNH2-dependent monooxygenase (sulfoacetate)
   Reduced FMN + O2 + sulfoacetate => FMN + glyoxylate + H2O + H+ + Sulfite  (cytosol)
   Genes: ABNIH19_RS33300

9. ferredoxin oxidoreductase, EC 1.18.1.2
   Reduced ferredoxin + NADP+ <=> Oxidized ferredoxin + H+ + NADPH  (cytosol)
   Genes: ABNIH19_RS24930 or ABNIH19_RS27630

10. hydrogenase (ubiquinone-8: 2 protons), periplasmatic
   Hydrogen [cytosol] + 2 H+ [cytosol] + Ubiquinone-8 [cytosol] => 2 H+ [periplasm] + Ubiquinol-8 [cytosol]

11. NADH dehydrogenase (ubiquinone-8 ), EC 1.6.5.3
   H+ + NADH + Ubiquinone-8 => NAD+ + Ubiquinol-8  (cytosol)
   Genes: ABNIH19_RS23340 or ABNIH19_RS31640

12. NADH dehydrogenase (ubiquinone-8 & 3.5 protons), periplasmatic
   4.5 H+ [cytosol] + NADH [cytosol] + Ubiquinone-8 [cytosol] => 3.5 H+ [periplasm] + NAD+ [cytosol] + Ubiquinol-8 [cytosol]

13. NADH dehydrogenase (demethylmenaquinone-8 & 0 protons), EC 1.6.5.3
   2-Demethylmenaquinone 8 + H+ + NADH => 2-Demethylmenaquinol 8 + NAD+  (cytosol)
   Genes: ABNIH19_RS23340 or ABNIH19_RS31640

14. nitrite Reductase (NADH), EC 1.7.1.15
   5 H+ + 3 NADH + Nitrite => 2 H2O + 3 NAD+ + Ammonium  (cytosol)
   Genes: 1094483.3.2121_49.peg or 1094483.3.2122_49.peg

15. Nitrite reductase (NADP), EC 1.7.1.4
   5 H+ + 3 NADPH + Nitrite => 2 H2O + 3 NADP+ + Ammonium  (cytosol)
   Genes: 1094483.3.2121_49.peg or 1094483.3.2122_49.peg

16. Cytochrome oxidase, proton pump (Menaquinol), periplasmatic
   4 H+ [cytosol] + Menaquinol 8 [cytosol] + 0.5 O2 [cytosol] => H2O [cytosol] + 4 H+ [periplasm] + Menaquinone 8 [cytosol]

17. NADH dehydrogenase (menaquinone-8 & 0 protons), EC 1.6.5.3
   H+ + Menaquinone 8 + NADH => Menaquinol 8 + NAD+  (cytosol)
   Genes: ABNIH19_RS23340 or ABNIH19_RS31640

18. cytochrome oxidase bd (menaquinol-8: 2 protons), periplasmatic
   2 H+ [cytosol] + Menaquinol 8 [cytosol] + 0.5 O2 [cytosol] => H2O [cytosol] + 2 H+ [periplasm] + Menaquinone 8 [cytosol]

19. bio1
   0.0030965 10-Formyltetrahydrofolate + 0.0030965 2-Demethylmenaquinone 8 + 0.0030965 5-Methyltetrahydrofolate + 0.0030965 acyl carrier protein + 0.025011 Peptidoglycan polymer (n subunits) + 0.0030965 Adenosylcobalamin + 0.42793 L-alanine + 0.0030965 S-Adenosyl-L-methionine + 0.2467 L-arginine + 0.20083 L-asparagine + 0.20083 L-aspartate + 40.1102 ATP + 0.0030965 calcium(2+) + 0.0030965 Chloride + 0.010648 cardiolipin (tetraoctadecanoyl, n-C18:0) + 0.010648 cardiolipin (14-methyl-hexadecanoyl, anteiso-C17) + 0.010648 cardiolipin (15-methyl-hexadecanoyl, iso-C17) + 0.0030965 CoA + 0.0030965 Co2+ + 0.025011 core oligosaccharide lipid A + 0.084104 CTP + 0.0030965 Cu2+ + 0.076147 L-cysteine + 0.019483 dATP + 0.012562 dCTP + 0.012562 dGTP + DNA replication + 0.02504 dTDP-L-rhamnose + 0.019483 dTTP + 0.0030965 FAD + 0.0030965 Fe2+ + 0.0030965 Fe3+ + 0.21909 L-glutamine + 0.21909 L-glutamate + 0.50987 Glycine + 0.0030965 Reduced glutathione + 0.13541 GTP + 35.5403 H2O + 0.079264 L-histidine + 0.2418 L-isoleucine + 0.0030965 potassium + 0.02504 KDO(2)-lipid IV(A) with laurate + 0.37539 L-leucine + 0.28544 L-lysine + 0.1278 L-methionine + 0.0030965 magnesium + 0.0030965 Mn2+ + 0.0030965 Menaquinone 8 + 0.0030965 NAD+ + 0.0030965 NADP+ + 0.010648 phosphatidylethanolamine (dioctadecanoyl, n-C18:0) + 0.010648 Phosphatidylethanolamine (14-methyl-hexadecanoyl, anteiso-C17) + 0.010648 Phosphatidylethanolamine (15-methyl-hexadecanoyl, iso-C17) + 0.010648 Phosphatidylglycerol (dioctadecanoyl, n-C18:0) + 0.010648 Phosphatidylglycerol (14-methyl-hexadecanoyl, anteiso-C17) + 0.010648 Phosphatidylglycerol (15-methyl-hexadecanoyl, iso-C17) + 0.15452 L-phenylalanine + 0.0030965 Protoheme + 0.18435 L-proline + Protein biosynthesis + 0.0030965 Putrescine + 0.0030965 Pyridoxal 5-phosphate + 0.0030965 Ubiquinone-8 + 0.0030965 Riboflavin + RNA transcription + 0.17946 L-serine + 0.0030965 Siroheme + 0.0030965 sulfate + 0.0030965 Spermidine + 0.0030965 5,6,7,8-Tetrahydrofolate + 0.0030965 Thiamine diphosphate + 0.21107 L-threonine + 0.047202 L-tryptophan + 0.12068 L-tyrosine + 0.025011 Undecaprenyl diphosphate + 0.090832 UTP + 0.35223 L-valine + 0.0030965 Zinc => 0.025011 Peptidoglycan polymer (n-1 subunits) + 40 ADP + 0.0030965 apoprotein + Produced biomass + 0.0030965 Cobinamide + 0.0030965 5,6-Dimethylbenzimidazole + 40 H+ + 39.9969 phosphate + 0.48461 Diphosphate  (cytosol)

Genes: ABNIH19_RS33300, ABNIH19_RS24930, ABNIH19_RS27630, ABNIH19_RS23340, ABNIH19_RS31640, 1094483.3.2121_49.peg, 1094483.3.2122_49.peg